Cardiolipin Biosynthesis CL(18:0/16:0/18:2(9Z,12Z)/22:5(7Z,10Z,13Z,16Z,19Z)) (SMP0643258)

Organism: Rattus norvegicus
Category: Metabolite Pathway / Metabolic
Propagated by homology from SMP0212086

Summary:
Cardiolipin (CL) is an important component of the inner mitochondrial membrane where it constitutes about 20% of the total lipid composition. It is essential for the optimal function of numerous enzymes that are involved in mitochondrial energy metabolism (Wikipedia). Cardiolipin biosynthesis occurs mainly in the mitochondria, but there also exists an alternative synthesis route for CDP-diacylglycerol that takes place in the endoplasmic reticulum. This second route may supplement this pathway. All membrane-localized enzymes are coloured dark green in the image. First, dihydroxyacetone phosphate (or glycerone phosphate) from glycolysis is used by the cytosolic enzyme glycerol-3-phosphate dehydrogenase [NAD(+)] to synthesize sn-glycerol 3-phosphate. Second, the mitochondrial outer membrane enzyme glycerol-3-phosphate acyltransferase esterifies an acyl-group to the sn-1 position of sn-glycerol 3-phosphate to form 1-acyl-sn-glycerol 3-phosphate (lysophosphatidic acid or LPA). Third, the enzyme 1-acyl-sn-glycerol-3-phosphate acyltransferase converts LPA into phosphatidic acid (PA or 1,2-diacyl-sn-glycerol 3-phosphate) by esterifying an acyl-group to the sn-2 position of the glycerol backbone. PA is then transferred to the inner mitochondrial membrane to continue cardiolipin synthesis. Fourth, magnesium-dependent phosphatidate cytidylyltransferase catalyzes the conversion of PA into CDP-diacylglycerol. Fifth, CDP-diacylglycerol--glycerol-3-phosphate 3-phosphatidyltransferase synthesizes phosphatidylglycerophosphate (PGP). Sixth, phosphatidylglycerophosphatase and protein-tyrosine phosphatase dephosphorylates PGP to form phosphatidylglycerol (PG). Last, cardiolipin synthase catalyzes the synthesis of cardiolipin by transferring a phosphatidyl group from a second CDP-diacylglycerol to PG. It requires a divalent metal cation cofactor.

References:
PMID 15057822, PMID 22673903, PMID 15489334, PMID 15632090